Cofactor and Prosthetic Group Biosynthesis, Porphyrin and Chlorophyll Metabolism in Streptomyces coelicolor A3(2)
Subsystem of scoGEM, a genome-scale metabolic model of Streptomyces coelicolor A3(2). It holds 1 reaction and 1 gene.
The model file names no subsystems; reactions are grouped by the subsystem or pathway that their identifiers have in BiGG, VMH, KEGG or MetaCyc, so a group may be only a fragment of its pathway.

1. cobaltochelatase (COCHL), EC 6.6.1.2
   ATP + Co2+ + H2O + Hydrogenobyrinate a,c diamide => ADP + Cob(II)yrinate a,c diamide + 2 H+ + Phosphate  (cytoplasm)
   Genes: cobN [SCO1849]